One subsystem of The Consensus Genome-Scale Metabolic Model of Yeast (hongzhonglu/digital_cell_course), a genome-scale metabolic model of Saccharomyces cerevisiae S288C: 26 reactions and 7 genes.

1. peroxisomal acyl-CoA thioesterase, EC 3.1.2.2
   H2O + stearoyl-CoA => CoA + H+ + stearate  (peroxisome)
   Genes: TES1
   Evidence: PMID 10092594
   KEGG R08174; MetaNetX MNXR99133

2. enoyl-ACP reductase (butanoyl-ACP), EC 1.3.1.104
   H+ + NADPH + trans-but-2-enoyl-ACP => NADP(+) + butanoyl-ACP  (mitochondrion)
   Genes: ETR1
   Evidence: PMID 11509667

3. enoyl-ACP reductase (hexanoyl-ACP), EC 1.3.1.104
   H+ + NADPH + trans-hex-2-enoyl-ACP => NADP(+) + hexanoyl-ACP  (mitochondrion)
   Genes: ETR1
   Evidence: PMID 11509667

4. enoyl-ACP reductase (octanoyl-ACP), EC 1.3.1.104
   H+ + NADPH + trans-oct-2-enoyl-ACP => NADP(+) + octanoyl-ACP  (mitochondrion)
   Genes: ETR1
   Evidence: PMID 11509667

5. B-hydroxyacyl-CoA dehydratase (trans-tetradec-2-enoyl-CoA), EC 4.2.1.134
   (S)-3-hydroxytetradecanoyl-CoA <=> H2O + trans-tetradec-2-enoyl-CoA  (endoplasmic reticulum membrane)
   Genes: PHS1
   Evidence: PMID 22345606
   KEGG R04740; MetaNetX MNXR97891

6. trans-2-enoyl-CoA reductase (n-C14:0CoA), EC 1.3.1.93
   H+ + NADPH + trans-tetradec-2-enoyl-CoA => myristoyl-CoA + NADP(+)  (endoplasmic reticulum membrane)
   Genes: TSC13
   Evidence: PMID 22345606
   KEGG R03989; MetaNetX MNXR95374

7. B-hydroxyacyl-CoA dehydratase (trans-hexadec-2-enoyl-CoA), EC 4.2.1.134
   (S)-3-hydroxypalmitoyl-CoA <=> H2O + trans-hexadec-2-enoyl-CoA  (endoplasmic reticulum membrane)
   Genes: PHS1
   Evidence: PMID 22345606

8. trans-2-enoyl-CoA reductase (n-C16:0CoA), EC 1.3.1.93
   H+ + NADPH + trans-hexadec-2-enoyl-CoA => palmitoyl-CoA + NADP(+)  (endoplasmic reticulum membrane)
   Genes: TSC13
   Evidence: PMID 22345606

9. elongase II (3-oxooctadecanoyl-CoA), EC 2.3.1.199
   malonyl-CoA + H+ + palmitoyl-CoA => CO2 + CoA + 3-oxooctadecanoyl-CoA  (endoplasmic reticulum membrane)
   Genes: ELO2
   Evidence: PMID 22345606
   KEGG R07758; MetaNetX MNXR94939

10. palmitoyl-CoA desaturase (n-C16:0CoA -> n-C16:1CoA), ER membrane, EC 1.14.19.1
   H+ + palmitoyl-CoA + oxygen + NADH => 2 H2O + palmitoleoyl-CoA(4-) + NAD  (endoplasmic reticulum membrane)
   Genes: OLE1
   Evidence: PMID 22345606

11. B-hydroxyacyl-CoA dehydratase (trans-octadec-2-enoyl-CoA), EC 4.2.1.134
   3-hydroxyoctadecanoyl-CoA <=> H2O + trans-octadec-2-enoyl-CoA  (endoplasmic reticulum membrane)
   Genes: PHS1
   Evidence: PMID 22345606
   KEGG R07760; MetaNetX MNXR103466

12. trans-2-enoyl-CoA reductase (n-C18:0CoA), EC 1.3.1.93
   H+ + NADPH + trans-octadec-2-enoyl-CoA => stearoyl-CoA + NADP(+)  (endoplasmic reticulum membrane)
   Genes: TSC13
   Evidence: PMID 22345606
   KEGG R07761; MetaNetX MNXR97895

13. elongase II or III (3-oxoicosanoyl-CoA), EC 2.3.1.199
   malonyl-CoA + H+ + stearoyl-CoA => CO2 + CoA + 3-oxoicosanoyl-CoA  (endoplasmic reticulum membrane)
   Genes: ELO2 or ELO3
   Evidence: PMID 22345606
   MetaNetX MNXR103450

14. stearoyl-CoA desaturase (n-C18:0CoA -> n-C18:1CoA), ER membrane, EC 1.14.19.1
   H+ + stearoyl-CoA + oxygen + NADH => 2 H2O + NAD + oleoyl-CoA  (endoplasmic reticulum membrane)
   Genes: OLE1
   Evidence: PMID 22345606

15. B-hydroxyacyl-CoA dehydratase (trans-icos-2-enoyl-CoA), EC 4.2.1.134
   3-hydroxyicosanoyl-CoA <=> H2O + trans-icos-2-enoyl-CoA  (endoplasmic reticulum membrane)
   Genes: PHS1
   Evidence: PMID 22345606

16. trans-2-enoyl-CoA reductase (n-C20:0CoA), EC 1.3.1.93
   H+ + NADPH + trans-icos-2-enoyl-CoA => icosanoyl-CoA + NADP(+)  (endoplasmic reticulum membrane)
   Genes: TSC13
   Evidence: PMID 22345606

17. elongase II or III (3-oxodocosanoyl-CoA), EC 2.3.1.199
   malonyl-CoA + H+ + icosanoyl-CoA => CO2 + CoA + 3-oxodocosanoyl-CoA  (endoplasmic reticulum membrane)
   Genes: ELO2 or ELO3
   Evidence: PMID 22345606

18. B-hydroxyacyl-CoA dehydratase (trans-docos-2-enoyl-CoA), EC 4.2.1.134
   3-hydroxydocosanoyl-CoA <=> H2O + trans-docos-2-enoyl-CoA  (endoplasmic reticulum membrane)
   Genes: PHS1
   Evidence: PMID 22345606

19. trans-2-enoyl-CoA reductase (n-C22:0CoA), EC 1.3.1.93
   H+ + NADPH + trans-docos-2-enoyl-CoA => docosanoyl-CoA + NADP(+)  (endoplasmic reticulum membrane)
   Genes: TSC13
   Evidence: PMID 22345606

20. elongase II or III (3-oxotetracosanoyl-CoA), EC 2.3.1.199
   malonyl-CoA + H+ + docosanoyl-CoA => CO2 + CoA + 3-oxotetracosanoyl-CoA  (endoplasmic reticulum membrane)
   Genes: ELO2 or ELO3
   Evidence: PMID 22345606

21. B-hydroxyacyl-CoA dehydratase (trans-tetracos-2-enoyl-CoA), EC 4.2.1.134
   3-hydroxytetracosanoyl-CoA => H2O + trans-tetracos-2-enoyl-CoA  (endoplasmic reticulum membrane)
   Genes: PHS1
   Evidence: PMID 22345606
   MetaNetX MNXR118009
   Note: MetaNetX ID curated (PR #220) | rxnDirection curated (PR #227)

22. trans-2-enoyl-CoA reductase (n-C24:0CoA), EC 1.3.1.93
   H+ + NADPH + trans-tetracos-2-enoyl-CoA => tetracosanoyl-CoA + NADP(+)  (endoplasmic reticulum membrane)
   Genes: TSC13
   Evidence: PMID 22345606

23. elongase III (3-oxohexacosanoyl-CoA), EC 2.3.1.199
   malonyl-CoA + H+ + tetracosanoyl-CoA => CO2 + CoA + 3-oxohexacosanoyl-CoA  (endoplasmic reticulum membrane)
   Genes: ELO3
   Evidence: PMID 22345606
   MetaNetX MNXR118002

24. B-hydroxyacyl-CoA dehydratase (trans-hexacos-2-enoyl-CoA), EC 4.2.1.134
   (S)-3-hydroxyhexacosanoyl-CoA <=> H2O + trans-hexacos-2-enoyl-CoA  (endoplasmic reticulum membrane)
   Genes: PHS1
   Evidence: PMID 22345606

25. trans-2-enoyl-CoA reductase (n-C26:0CoA), EC 1.3.1.93
   H+ + NADPH + trans-hexacos-2-enoyl-CoA => NADP(+) + hexacosanoyl-CoA  (endoplasmic reticulum membrane)
   Genes: TSC13
   Evidence: PMID 22345606
   MetaNetX MNXR118013

26. palmitoyl-CoA hydrolase, EC 3.1.2.-, 3.1.2.2
   H2O + trans-2,cis-9-octadecadienoyl-CoA => CoA + H+ + (9Z,12Z)-octadecadienoate  (cytoplasm)
   KEGG R08177; MetaNetX MNXR99136
   Note: metabolites observed in metabolomics data (PR #156)

Genes: TES1, ETR1, ELO2, ELO3, PHS1, TSC13, OLE1

Subsystem: Biosynthesis of unsaturated fatty acids